One subsystem of AGORA2 Enterococcus casseliflavus ATCC 12755, a genome-scale metabolic model of Enterococcus casseliflavus ATCC 12755, version 2.01: 156 reactions and 25 genes (part 2 of 2).

79. isotetradecanoyl-1-acylglycerol-3-phosphate O-acyltransferase, EC 2.3.1.51
   1-isotetradecanoyl-sn-glycerol 3-phosphate (12-methyl-tridecanoyl, iso-C14) + fa1coa,Iso-C14:0 CoA Isotetradecanoyl-CoA => CoA + H+ + 1,2-diisotetradecanoyl-sn-glycerol 3-phosphate (12-methyl-tridecanoyl, iso-C14)  (cytosol)
   Genes: g.3600.peg.1795
   MetaNetX MNXR28673

80. isotetradecanoyl-phosphatidate cytidylyltransferase, EC 2.7.7.41
   CTP + H+ + 1,2-diisotetradecanoyl-sn-glycerol 3-phosphate (12-methyl-tridecanoyl, iso-C14) => CDP-1,2-diisotetradecanoylglycerol (12-methyl-tridecanoyl, iso-C14) + Diphosphate  (cytosol)
   Genes: g.3600.peg.1287
   MetaNetX MNXR80503

81. isotetradecanoyl-CDPdiacylglycerolsn-glycerol-3-phosphate 3-phosphatidyltransferase, EC 2.7.8.5
   CDP-1,2-diisotetradecanoylglycerol (12-methyl-tridecanoyl, iso-C14) + Glycerol 3-phosphate => CMP + H+ + Phosphatidylglycerophosphate (12-methyltridecanoyl, iso-C14)  (cytosol)
   Genes: g.3600.peg.523
   MetaNetX MNXR28718

82. isopentadecanoyl-glycerol-3-phosphate O-acyltransferase, EC 2.3.1.15
   Glycerol 3-phosphate + H+ + fa3coa,Iso-C15:0 CoA Isopentadecanoyl-CoA => 1-isopentadecanoyl-sn-glycerol 3-phosphate (13-methyl-tetradecanoyl, iso-C15) + CoA  (cytosol)
   Genes: g.3600.peg.1423 and g.3600.peg.804
   MetaNetX MNXR28665

83. isopentadecanoyl-1-acylglycerol-3-phosphate O-acyltransferase, EC 2.3.1.51
   1-isopentadecanoyl-sn-glycerol 3-phosphate (13-methyl-tetradecanoyl, iso-C15) + fa3coa,Iso-C15:0 CoA Isopentadecanoyl-CoA => CoA + H+ + 1,2-diisopentadecanoyl-sn-glycerol 3-phosphate (13-methyl-tetradecanoyl, iso-C15)  (cytosol)
   Genes: g.3600.peg.1795
   MetaNetX MNXR28674

84. isopentadecanoyl-phosphatidate cytidylyltransferase, EC 2.7.7.41
   CTP + H+ + 1,2-diisopentadecanoyl-sn-glycerol 3-phosphate (13-methyl-tetradecanoyl, iso-C15) => CDP-1,2-diisopentadecanoylglycerol (13-methyl-tetradecanoyl, iso-C15) + Diphosphate  (cytosol)
   Genes: g.3600.peg.1287
   MetaNetX MNXR80504

85. isopentadecanoyl-CDPdiacylglycerolsn-glycerol-3-phosphate 3-phosphatidyltransferase, EC 2.7.8.5
   CDP-1,2-diisopentadecanoylglycerol (13-methyl-tetradecanoyl, iso-C15) + Glycerol 3-phosphate => CMP + H+ + Phosphatidylglycerophosphate (13-methyltetradecanoyl, iso-C15)  (cytosol)
   Genes: g.3600.peg.523
   MetaNetX MNXR28719

86. isohexadecanoyl-glycerol-3-phosphate O-acyltransferase, EC 2.3.1.15
   Glycerol 3-phosphate + H+ + fa6coa,Iso-C16:0 CoA Isohexadecanoyl-CoA => 1-isohexadecanoyl-sn-glycerol 3-phosphate (14-methyl-pentadecanoyl, iso-C16) + CoA  (cytosol)
   Genes: g.3600.peg.804 and g.3600.peg.1423
   MetaNetX MNXR28667

87. isohexadecanoyl-1-acylglycerol-3-phosphate O-acyltransferase, EC 2.3.1.51
   1-isohexadecanoyl-sn-glycerol 3-phosphate (14-methyl-pentadecanoyl, iso-C16) + fa6coa,Iso-C16:0 CoA Isohexadecanoyl-CoA => CoA + H+ + 1,2-diisohexadecanoyl-sn-glycerol 3-phosphate (14-methyl-pentadecanoyl, iso-C16)  (cytosol)
   Genes: g.3600.peg.1795
   MetaNetX MNXR28676

88. isohexadecanoyl-phosphatidate cytidylyltransferase, EC 2.7.7.41
   CTP + H+ + 1,2-diisohexadecanoyl-sn-glycerol 3-phosphate (14-methyl-pentadecanoyl, iso-C16) => CDP-1,2-diisohexadecanoylglycerol (14-methyl-pentadecanoyl, iso-C16) + Diphosphate  (cytosol)
   Genes: g.3600.peg.1287
   MetaNetX MNXR80506

89. isohexadecanoyl-CDPdiacylglycerolsn-glycerol-3-phosphate 3-phosphatidyltransferase, EC 2.7.8.5
   CDP-1,2-diisohexadecanoylglycerol (14-methyl-pentadecanoyl, iso-C16) + Glycerol 3-phosphate => CMP + H+ + Phosphatidylglycerophosphate (14-methylpentadecanoyl, iso-C16)  (cytosol)
   Genes: g.3600.peg.523
   MetaNetX MNXR28721

90. isoheptadecanoyl-glycerol-3-phosphate O-acyltransferase, EC 2.3.1.15
   Glycerol 3-phosphate + fa11coa, Iso-C17:0 CoA Isoheptadecanoyl-CoA => 1-isoheptadecanoyl-sn-glycerol 3-phosphate (15-methyl-hexadecanoyl, iso-C17) + CoA  (cytosol)
   Genes: g.3600.peg.1423 and g.3600.peg.804
   MetaNetX MNXR28662

91. isoheptadecanoyl-1-acylglycerol-3-phosphate O-acyltransferase, EC 2.3.1.51
   1-isoheptadecanoyl-sn-glycerol 3-phosphate (15-methyl-hexadecanoyl, iso-C17) + fa11coa, Iso-C17:0 CoA Isoheptadecanoyl-CoA => CoA + 1,2-diisoheptadecanoyl-sn-glycerol 3-phosphate (15-methyl-hexadecanoyl, iso-C17)  (cytosol)
   Genes: g.3600.peg.1795
   MetaNetX MNXR28672

92. isoheptadecanoyl-phosphatidate cytidylyltransferase, EC 2.7.7.41
   CTP + H+ + 1,2-diisoheptadecanoyl-sn-glycerol 3-phosphate (15-methyl-hexadecanoyl, iso-C17) => CDP-1,2-diisoheptadecanoylglycerol (15-methyl-hexadecanoyl, iso-C17) + Diphosphate  (cytosol)
   Genes: g.3600.peg.1287
   MetaNetX MNXR80501

93. isoheptadecanoyl-CDPdiacylglycerolsn-glycerol-3-phosphate 3-phosphatidyltransferase, EC 2.7.8.5
   CDP-1,2-diisoheptadecanoylglycerol (15-methyl-hexadecanoyl, iso-C17) + Glycerol 3-phosphate => CMP + H+ + Phosphatidylglycerophosphate (15-methyl-hexadecanoyl, iso-C17)  (cytosol)
   Genes: g.3600.peg.523
   MetaNetX MNXR28716

94. isoheptadecanoyl-Phosphatidylglycerophosphate phosphohydrolase, EC 3.1.3.27
   H2O + Phosphatidylglycerophosphate (15-methyl-hexadecanoyl, iso-C17) => Phosphatidylglycerol (15-methyl-hexadecanoyl, iso-C17) + phosphate  (cytosol)
   MetaNetX MNXR28722

95. isoheptadecanoyl-CDPdiacylglycerol-serine O-phosphatidyltransferase, EC 2.7.8.8
   CDP-1,2-diisoheptadecanoylglycerol (15-methyl-hexadecanoyl, iso-C17) + L-serine => CMP + H+ + Phosphatidylserine (15-methyl-hexadecanoyl, iso-C17)  (cytosol)
   MetaNetX MNXR28683

96. isoheptadecanoyl-phosphatidylserine decarboxylase, EC 4.1.1.65
   H+ + Phosphatidylserine (15-methyl-hexadecanoyl, iso-C17) => CO2 + Phosphatidylethanolamine (15-methyl-hexadecanoyl, iso-C17)  (cytosol)
   MetaNetX MNXR28689

97. isoheptadecanoyl-phosphatidic acid phosphatase, EC 3.1.3.4
   H2O + 1,2-diisoheptadecanoyl-sn-glycerol 3-phosphate (15-methyl-hexadecanoyl, iso-C17) => 1,2-Diisoheptadecanoyl-sn-glycerol + phosphate  (cytosol)
   MetaNetX MNXR28695

98. isoheptadecanoyl-Diacylglycerol kinase, EC 2.7.1.107
   1,2-Diisoheptadecanoyl-sn-glycerol + ATP => ADP + H+ + 1,2-diisoheptadecanoyl-sn-glycerol 3-phosphate (15-methyl-hexadecanoyl, iso-C17)  (cytosol)
   Genes: g.3600.peg.137
   MetaNetX MNXR28710

99. glycerol-3-phosphate cytidylyltransferase, EC 2.7.7.39
   CTP + Glycerol 3-phosphate + H+ => CDPglycerol + Diphosphate  (cytosol)
   Genes: g.3600.peg.1819
   MetaNetX MNXR99874

100. Glycerol-3-Phosphate Dehydrogenase (NAD), EC 1.1.1.94
   Glycerol 3-phosphate + NAD+ <=> Dihydroxyacetone phosphate + H+ + NADH  (cytosol)
   Genes: g.3600.peg.3030 or g.3600.peg.3030
   MetaNetX MNXR2438

101. glycerol-3-phosphate dehydrogenase (NADP), EC 1.1.1.94
   Glycerol 3-phosphate + NADP+ => Dihydroxyacetone phosphate + H+ + NADPH  (cytosol)
   Genes: g.3600.peg.3030 or g.3600.peg.3030
   Rhea 11099; KEGG R00844; MetaNetX MNXR99877

102. glycerol 3 phosphate oxidase, EC 1.1.3.21
   Glycerol 3-phosphate + O2 => Dihydroxyacetone phosphate + Hydrogen peroxide  (cytosol)
   Genes: g.3600.peg.2297
   MetaNetX MNXR14674

103. Phosphatidylserine syntase (n-C18:0), EC 2.7.8.8
   CDP-1,2-dioctadecanoylglycerol + L-serine => CMP + H+ + phosphatidylserine (dioctadecanoyl, n-C18:0)  (cytosol)
   MetaNetX MNXR69817

104. Phosphatidylserine decarboxylase (n-C18:0), EC 4.1.1.65
   H+ + phosphatidylserine (dioctadecanoyl, n-C18:0) => CO2 + phosphatidylethanolamine (dioctadecanoyl, n-C18:0)  (cytosol)
   MetaNetX MNXR69806

105. apolipoprotein N acyl transferase, EC 2.3.1.-
   Acetyl-CoA + H2O + 2,3,4,5-Tetrahydrodipicolinate <=> N Acetyl L 2 amino 6 oxopimelate + CoA  (cytosol)
   Genes: 888066.3.2618.peg
   MetaNetX MNXR7835

106. diacylglycerol kinase (n-C12:0), EC 2.7.1.107
   1,2-Diacyl-sn-glycerol (didodecanoyl, n-C12:0) + ATP => ADP + H+ + 1,2-didodecanoyl-sn-glycerol 3-phosphate  (cytosol)
   Genes: g.3600.peg.137
   MetaNetX MNXR94179

107. diacylglycerol kinase (n-C14:0), EC 2.7.1.107
   1,2-Diacyl-sn-glycerol (ditetradecanoyl, n-C14:0) + ATP => ADP + H+ + 1,2-ditetradecanoyl-sn-glycerol 3-phosphate  (cytosol)
   Genes: g.3600.peg.137
   MetaNetX MNXR94180

108. diacylglycerol kinase (n-C14:1), EC 2.7.1.107
   1,2-Diacyl-sn-glycerol (ditetradec-7-enoyl, n-C14:1) + ATP => ADP + H+ + 1,2-ditetradec-7-enoyl-sn-glycerol 3-phosphate  (cytosol)
   Genes: g.3600.peg.137
   MetaNetX MNXR94181

109. diacylglycerol kinase (n-C16:0), EC 2.7.1.107
   1,2-Diacyl-sn-glycerol (dihexadecanoyl, n-C16:0) + ATP => ADP + H+ + 1,2-dihexadecanoyl-sn-glycerol 3-phosphate  (cytosol)
   Genes: g.3600.peg.137
   MetaNetX MNXR82117

110. diacylglycerol kinase (n-C16:1), EC 2.7.1.107
   1,2-Diacyl-sn-glycerol (dihexadec-9-enoyl, n-C16:1) + ATP => ADP + H+ + 1,2-dihexadec-9-enoyl-sn-glycerol 3-phosphate  (cytosol)
   Genes: g.3600.peg.137
   MetaNetX MNXR94182

111. diacylglycerol kinase (n-C18:0), EC 2.7.1.107
   1,2-Diacyl-sn-glycerol (dioctadecanoyl, n-C18:0) + ATP => ADP + H+ + 1,2-dioctadecanoyl-sn-glycerol 3-phosphate  (cytosol)
   Genes: g.3600.peg.137
   MetaNetX MNXR94183

112. diacylglycerol kinase (n-C18:1), EC 2.7.1.107
   1,2-Diacyl-sn-glycerol (dioctadec-11-enoyl, n-C18:1) + ATP => ADP + H+ + 1,2-dioctadec-11-enoyl-sn-glycerol 3-phosphate  (cytosol)
   Genes: g.3600.peg.137
   MetaNetX MNXR94184

113. Glycerophosphodiester Phosphodiesterase (Glycerophosphocholine), EC 3.1.4.2, 3.1.4.46
   sn-Glycero-3-phosphocholine + H2O => Choline + Glycerol 3-phosphate + H+  (cytosol)
   Genes: g.3600.peg.2328 or g.3600.peg.1212
   Rhea 16064; KEGG R01030; MetaNetX MNXR100410

114. Choline Kinase, EC 2.7.1.32
   ATP + Choline => ADP + choline phosphate(1-) + H+  (cytosol)
   Genes: g.3600.peg.2745
   Rhea 12840; KEGG R01021; MetaNetX MNXR96702

115. anteisopentadecanoyl-Diacylglycerol kinase, EC 2.7.1.107
   1,2-Dianteisopentadecanoyl-sn-glycerol + ATP => ADP + H+ + 1,2-dianteisopentadecanoyl-sn-glycerol 3-phosphate (12-methyl-tetradecanoyl, anteiso-C15)  (cytosol)
   Genes: g.3600.peg.137
   MetaNetX MNXR28714

116. isohexadecanoyl-Diacylglycerol kinase, EC 2.7.1.107
   1,2-Diisohexadecanoyl-sn-glycerol + ATP => ADP + H+ + 1,2-diisohexadecanoyl-sn-glycerol 3-phosphate (14-methyl-pentadecanoyl, iso-C16)  (cytosol)
   Genes: g.3600.peg.137
   MetaNetX MNXR28715

117. isopentadecanoyl-Diacylglycerol kinase, EC 2.7.1.107
   1,2-Diisopentadecanoyl-sn-glycerol + ATP => ADP + H+ + 1,2-diisopentadecanoyl-sn-glycerol 3-phosphate (13-methyl-tetradecanoyl, iso-C15)  (cytosol)
   Genes: g.3600.peg.137
   MetaNetX MNXR28713

118. isotetradecanoyl-Diacylglycerol kinase, EC 2.7.1.107
   1,2-Diisotetradecanoyl-sn-glycerol + ATP => ADP + H+ + 1,2-diisotetradecanoyl-sn-glycerol 3-phosphate (12-methyl-tridecanoyl, iso-C14)  (cytosol)
   Genes: g.3600.peg.137
   MetaNetX MNXR28712

119. Lysophospholipase L1 (2-acylglycerophosphoethanolamine, n-C12:0), EC 3.1.1.5
   1-Acyl-sn-glycero-3-phosphoethanolamine (n-C12:0) + H2O => laurate + sn-Glycero-3-phosphoethanolamine + H+  (cytosol)
   Genes: g.3600.peg.907
   MetaNetX MNXR94194

120. Glycerophosphodiester phosphodiesterase (Glycerophosphoethanolamine), EC 3.1.4.46
   sn-Glycero-3-phosphoethanolamine + H2O => Ethanolamine + Glycerol 3-phosphate + H+  (cytosol)
   Genes: g.3600.peg.1212 or g.3600.peg.2328
   MetaNetX MNXR2803

121. Lysophospholipase L1 (2-acylglycerophosphoethanolamine, n-C14:0), EC 3.1.1.5
   1-Acyl-sn-glycero-3-phosphoethanolamine (n-C14:0) + H2O => sn-Glycero-3-phosphoethanolamine + H+ + tetradecanoate (n-C14:0)  (cytosol)
   Genes: g.3600.peg.907
   MetaNetX MNXR3277

122. Lysophospholipase L1 (2-acylglycerophosphoethanolamine, n-C14:1), EC 3.1.1.5
   1-Acyl-sn-glycero-3-phosphoethanolamine (n-C14:1) + H2O => sn-Glycero-3-phosphoethanolamine + H+ + tetradecenoate (n-C14:1)  (cytosol)
   Genes: g.3600.peg.907
   MetaNetX MNXR94195

123. Lysophospholipase L1 (2-acylglycerophosphoethanolamine, n-C16:0), EC 3.1.1.5
   1-Acyl-sn-glycero-3-phosphoethanolamine (n-C16:0) + H2O => sn-Glycero-3-phosphoethanolamine + H+ + Hexadecanoate (n-C16:0)  (cytosol)
   Genes: g.3600.peg.907
   MetaNetX MNXR3279

124. Lysophospholipase L1 (2-acylglycerophosphoethanolamine, n-C16:1), EC 3.1.1.5
   1-Acyl-sn-glycero-3-phosphoethanolamine (n-C16:1) + H2O => sn-Glycero-3-phosphoethanolamine + H+ + Hexadecenoate (n-C16:1)  (cytosol)
   Genes: g.3600.peg.907
   MetaNetX MNXR94196

125. Lysophospholipase L1 (2-acylglycerophosphoethanolamine, n-C18:0), EC 3.1.1.5
   1-Acyl-sn-glycero-3-phosphoethanolamine (n-C18:0) + H2O => sn-Glycero-3-phosphoethanolamine + H+ + octadecanoate (n-C18:0)  (cytosol)
   Genes: g.3600.peg.907
   MetaNetX MNXR80382

126. Lysophospholipase L1 (2-acylglycerophosphoethanolamine, n-C18:1), EC 3.1.1.5
   1-Acyl-sn-glycero-3-phosphoethanolamine (n-C18:1) + H2O => sn-Glycero-3-phosphoethanolamine + H+ + octadecenoate (n-C18:1)  (cytosol)
   Genes: g.3600.peg.907
   MetaNetX MNXR80383

127. Lysophospholipase L1 (2-acylglycerophosphoglycerol, n-C12:0), EC 3.1.1.5
   1-Acyl-sn-glycero-3-phosphoglycerol (n-C12:0) + H2O => laurate + Glycerophosphoglycerol + H+  (cytosol)
   Genes: g.3600.peg.907
   MetaNetX MNXR94197

128. Glycerophosphodiester phosphodiesterase (Glycerophosphoglycerol), EC 3.1.4.46
   Glycerophosphoglycerol + H2O => Glycerol 3-phosphate + Glycerol + H+  (cytosol)
   Genes: g.3600.peg.1212 or g.3600.peg.2328
   MetaNetX MNXR69183

129. Lysophospholipase L1 (2-acylglycerophosphoglycerol, n-C14:0), EC 3.1.1.5
   1-Acyl-sn-glycero-3-phosphoglycerol (n-C14:0) + H2O => Glycerophosphoglycerol + H+ + tetradecanoate (n-C14:0)  (cytosol)
   Genes: g.3600.peg.907
   MetaNetX MNXR94198

130. Lysophospholipase L1 (2-acylglycerophosphoglycerol, n-C14:1), EC 3.1.1.5
   1-Acyl-sn-glycero-3-phosphoglycerol (n-C14:1) + H2O => Glycerophosphoglycerol + H+ + tetradecenoate (n-C14:1)  (cytosol)
   Genes: g.3600.peg.907
   MetaNetX MNXR94199

131. Lysophospholipase L1 (2-acylglycerophosphoglycerol, n-C16:0), EC 3.1.1.5
   1-Acyl-sn-glycero-3-phosphoglycerol (n-C16:0) + H2O => Glycerophosphoglycerol + H+ + Hexadecanoate (n-C16:0)  (cytosol)
   Genes: g.3600.peg.907
   MetaNetX MNXR94200

132. Lysophospholipase L1 (2-acylglycerophosphoglycerol, n-C16:1), EC 3.1.1.5
   1-Acyl-sn-glycero-3-phosphoglycerol (n-C16:1) + H2O => Glycerophosphoglycerol + H+ + Hexadecenoate (n-C16:1)  (cytosol)
   Genes: g.3600.peg.907
   MetaNetX MNXR94201

133. Lysophospholipase L1 (2-acylglycerophosphoglycerol, n-C18:0), EC 3.1.1.5
   1-Acyl-sn-glycero-3-phosphoglycerol (n-C18:0) + H2O => Glycerophosphoglycerol + H+ + octadecanoate (n-C18:0)  (cytosol)
   Genes: g.3600.peg.907
   MetaNetX MNXR94202

134. Lysophospholipase L1 (2-acylglycerophosphoglycerol, n-C18:1), EC 3.1.1.5
   1-Acyl-sn-glycero-3-phosphoglycerol (n-C18:1) + H2O => Glycerophosphoglycerol + H+ + octadecenoate (n-C18:1)  (cytosol)
   Genes: g.3600.peg.907
   MetaNetX MNXR69346

135. Lysophospholipase L2 (2-acylglycerophosphotidate, n-C12:0), EC 3.1.1.5
   2-dodecanoyl-sn-glycerol 3-phosphate + H2O => laurate + Glycerol 3-phosphate + 2 H+  (cytosol)
   Genes: g.3600.peg.907
   MetaNetX MNXR69347

136. Lysophospholipase L2 (2-acylglycerophosphotidate, n-C14:0), EC 3.1.1.5
   2-tetradecanoyl-sn-glycerol 3-phosphate + H2O => Glycerol 3-phosphate + 2 H+ + tetradecanoate (n-C14:0)  (cytosol)
   Genes: g.3600.peg.907
   MetaNetX MNXR69348

137. Lysophospholipase L2 (2-acylglycerophosphotidate, n-C14:1), EC 3.1.1.5
   2-tetradec-7-enoyl-sn-glycerol 3-phosphate + H2O => Glycerol 3-phosphate + 2 H+ + tetradecenoate (n-C14:1)  (cytosol)
   Genes: g.3600.peg.907
   MetaNetX MNXR69349

138. Lysophospholipase L2 (2-acylglycerophosphotidate, n-C16:0), EC 3.1.1.5
   2-hexadecanoyl-sn-glycerol 3-phosphate + H2O => Glycerol 3-phosphate + 2 H+ + Hexadecanoate (n-C16:0)  (cytosol)
   Genes: g.3600.peg.907
   MetaNetX MNXR83224

139. Lysophospholipase L2 (2-acylglycerophosphotidate, n-C16:1), EC 3.1.1.5
   2-hexadec-9-enoyl-sn-glycerol 3-phosphate + H2O => Glycerol 3-phosphate + 2 H+ + Hexadecenoate (n-C16:1)  (cytosol)
   Genes: g.3600.peg.907
   MetaNetX MNXR80385

140. Lysophospholipase L2 (2-acylglycerophosphotidate, n-C18:0), EC 3.1.1.5
   2-octadecanoyl-sn-glycerol 3-phosphate + H2O => Glycerol 3-phosphate + 2 H+ + octadecanoate (n-C18:0)  (cytosol)
   Genes: g.3600.peg.907
   MetaNetX MNXR83225

141. Lysophospholipase L2 (2-acylglycerophosphotidate, n-C18:1), EC 3.1.1.5
   2-octadec-11-enoyl-sn-glycerol 3-phosphate + H2O => Glycerol 3-phosphate + 2 H+ + octadecenoate (n-C18:1)  (cytosol)
   Genes: g.3600.peg.907
   MetaNetX MNXR69352

142. Lysophospholipase L2 (2-acylglycerophosphoethanolamine, n-C12:0), EC 3.1.1.5
   2-Acyl-sn-glycero-3-phosphoethanolamine (n-C12:0) + H2O => laurate + sn-Glycero-3-phosphoethanolamine + H+  (cytosol)
   Genes: g.3600.peg.907
   MetaNetX MNXR94217

143. Lysophospholipase L2 (2-acylglycerophosphoethanolamine, n-C14:0), EC 3.1.1.5
   2-Acyl-sn-glycero-3-phosphoethanolamine (n-C14:0) + H2O => sn-Glycero-3-phosphoethanolamine + H+ + tetradecanoate (n-C14:0)  (cytosol)
   Genes: g.3600.peg.907
   MetaNetX MNXR3312

144. Lysophospholipase L2 (2-acylglycerophosphoethanolamine, n-C14:1), EC 3.1.1.5
   2-Acyl-sn-glycero-3-phosphoethanolamine (n-C14:1) + H2O => sn-Glycero-3-phosphoethanolamine + H+ + tetradecenoate (n-C14:1)  (cytosol)
   Genes: g.3600.peg.907
   MetaNetX MNXR94218

145. Lysophospholipase L2 (2-acylglycerophosphoethanolamine, n-C16:0), EC 3.1.1.5
   2-Acyl-sn-glycero-3-phosphoethanolamine (n-C16:0) + H2O => sn-Glycero-3-phosphoethanolamine + H+ + Hexadecanoate (n-C16:0)  (cytosol)
   Genes: g.3600.peg.907
   MetaNetX MNXR69370

146. Lysophospholipase L2 (2-acylglycerophosphoethanolamine, n-C16:1), EC 3.1.1.5
   2-Acyl-sn-glycero-3-phosphoethanolamine (n-C16:1) + H2O => sn-Glycero-3-phosphoethanolamine + H+ + Hexadecenoate (n-C16:1)  (cytosol)
   Genes: g.3600.peg.907
   MetaNetX MNXR94219

147. Lysophospholipase L2 (2-acylglycerophosphoethanolamine, n-C18:0), EC 3.1.1.5
   2-Acyl-sn-glycero-3-phosphoethanolamine (n-C18:0) + H2O => sn-Glycero-3-phosphoethanolamine + H+ + octadecanoate (n-C18:0)  (cytosol)
   Genes: g.3600.peg.907
   MetaNetX MNXR69371

148. Lysophospholipase L2 (2-acylglycerophosphoethanolamine, n-C18:1), EC 3.1.1.5
   2-Acyl-sn-glycero-3-phosphoethanolamine (n-C18:1) + H2O => sn-Glycero-3-phosphoethanolamine + H+ + octadecenoate (n-C18:1)  (cytosol)
   Genes: g.3600.peg.907
   MetaNetX MNXR94220

149. Lysophospholipase L2 (2-acylglycerophosphoglycerol, n-C12:0), EC 3.1.1.5
   2-Acyl-sn-glycero-3-phosphoglycerol (n-C12:0) + H2O => laurate + Glycerophosphoglycerol + H+  (cytosol)
   Genes: g.3600.peg.907
   MetaNetX MNXR94221

150. Lysophospholipase L2 (2-acylglycerophosphoglycerol, n-C14:0), EC 3.1.1.5
   2-Acyl-sn-glycero-3-phosphoglycerol (n-C14:0) + H2O => Glycerophosphoglycerol + H+ + tetradecanoate (n-C14:0)  (cytosol)
   Genes: g.3600.peg.907
   MetaNetX MNXR94222

151. Lysophospholipase L2 (2-acylglycerophosphoglycerol, n-C14:1), EC 3.1.1.5
   2-Acyl-sn-glycero-3-phosphoglycerol (n-C14:1) + H2O => Glycerophosphoglycerol + H+ + tetradecenoate (n-C14:1)  (cytosol)
   Genes: g.3600.peg.907
   MetaNetX MNXR94223

152. Lysophospholipase L2 (2-acylglycerophosphoglycerol, n-C16:0), EC 3.1.1.5
   2-Acyl-sn-glycero-3-phosphoglycerol (n-C16:0) + H2O => Glycerophosphoglycerol + H+ + Hexadecanoate (n-C16:0)  (cytosol)
   Genes: g.3600.peg.907
   MetaNetX MNXR94224

153. Lysophospholipase L2 (2-acylglycerophosphoglycerol, n-C16:1), EC 3.1.1.5
   2-Acyl-sn-glycero-3-phosphoglycerol (n-C16:1) + H2O => Glycerophosphoglycerol + H+ + Hexadecenoate (n-C16:1)  (cytosol)
   Genes: g.3600.peg.907
   MetaNetX MNXR94225

154. Lysophospholipase L2 (2-acylglycerophosphoglycerol, n-C18:0), EC 3.1.1.5
   2-Acyl-sn-glycero-3-phosphoglycerol (n-C18:0) + H2O => Glycerophosphoglycerol + H+ + octadecanoate (n-C18:0)  (cytosol)
   Genes: g.3600.peg.907
   MetaNetX MNXR94226

155. Lysophospholipase L2 (2-acylglycerophosphoglycerol, n-C18:1), EC 3.1.1.5
   2-Acyl-sn-glycero-3-phosphoglycerol (n-C18:1) + H2O => Glycerophosphoglycerol + H+ + octadecenoate (n-C18:1)  (cytosol)
   Genes: g.3600.peg.907
   MetaNetX MNXR94227

156. Phosphoethanolamine Cytidyltransferase, EC 2.7.7.14
   CTP + O-phosphonatoethanaminium(1-) + H+ => CDP-ethanolamine(1-) + Diphosphate  (cytosol)
   Genes: g.3600.peg.386
   Rhea 24595; KEGG R02038; MetaNetX MNXR102498

Subsystem: Glycerophospholipid metabolism